A KEGG organism pathway
Organism: Rahnella aceris Y9602 (Prokaryotes > Bacteria > Enterobacteria > Rahnella) (part 1 of 2)
Genes are placed on KEGG's reference pathway by orthology. The organism may not use every step.

[Reaction sequence 1]
1. L-Glutamate => L-Glutamyl-tRNA(Glu). tRNA(Glu) + L-Glutamate + ATP <=> L-Glutamyl-tRNA(Glu) + Diphosphate + AMP (R05578, EC 6.1.1.17). Catalysed by glutamyl-tRNA synthetase: Rahaq_1119.
2. L-Glutamyl-tRNA(Glu) => (S)-4-Amino-5-oxopentanoate. L-Glutamyl-tRNA(Glu) + NADPH + H+ <=> (S)-4-Amino-5-oxopentanoate + tRNA(Glu) + NADP+ (R04109, EC 1.2.1.70). Catalysed by glutamyl-tRNA reductase: Rahaq_2277.
3. (S)-4-Amino-5-oxopentanoate => 5-Aminolevulinate. 5-Aminolevulinate <=> (S)-4-Amino-5-oxopentanoate (R02272, EC 5.4.3.8). Catalysed by glutamate-1-semialdehyde 2,1-aminomutase: Rahaq_3653.
4. 5-Aminolevulinate => Porphobilinogen. 2 5-Aminolevulinate <=> Porphobilinogen + 2 H2O (R00036, EC 4.2.1.24). Catalysed by porphobilinogen synthase: Rahaq_2736.
5. Porphobilinogen => Hydroxymethylbilane. 4 Porphobilinogen + H2O <=> Hydroxymethylbilane + 4 Ammonia (R00084, EC 2.5.1.61). Catalysed by hydroxymethylbilane synthase: Rahaq_4248.
6. Hydroxymethylbilane => Uroporphyrinogen III. Hydroxymethylbilane <=> Uroporphyrinogen III + H2O (R03165, EC 4.2.1.75). Catalysed by uroporphyrinogen-III synthase: Rahaq_4249.
7. Uroporphyrinogen III => Coproporphyrinogen III. Uroporphyrinogen III <=> Coproporphyrinogen III + 4 CO2 (R03197, EC 4.1.1.37). Catalysed by uroporphyrinogen decarboxylase: Rahaq_4123.
8. Coproporphyrinogen III => Protoporphyrinogen IX. Coproporphyrinogen III + Oxygen <=> Protoporphyrinogen IX + 2 CO2 + 2 H2O (R03220, EC 1.3.3.3). Catalysed by coproporphyrinogen III oxidase: Rahaq_1089. Alternatively: Coproporphyrinogen III + 2 S-Adenosyl-L-methionine <=> Protoporphyrinogen IX + 2 CO2 + 2 L-Methionine + 2 5'-Deoxyadenosine (R06895, EC 1.3.98.3). Catalysed by oxygen-independent coproporphyrinogen III oxidase: Rahaq_4386.
9. Protoporphyrinogen IX => Protoporphyrin. Protoporphyrinogen IX + 3 Quinone <=> Protoporphyrin + 3 Hydroquinone (R09489, EC 1.3.5.3). Catalysed by menaquinone-dependent protoporphyrinogen oxidase: Rahaq_4145. Alternatively: Protoporphyrinogen IX + 3 Acceptor <=> Protoporphyrin + 3 Reduced acceptor (R12605, EC 1.3.99.-). Catalysed by protoporphyrinogen IX oxidase: Rahaq_2356.
10. Protoporphyrin => Heme. Protoporphyrin + Fe2+ <=> Heme + 2 H+ (R00310, EC 4.98.1.1). Catalysed by protoporphyrin/coproporphyrin ferrochelatase: Rahaq_3306.

[Reaction sequence 2]
1. GTP => 2,5-Diamino-6-(5-phospho-D-ribosylamino)pyrimidin-4(3H)-one. GTP + 4 H2O <=> Formate + 2,5-Diamino-6-(5-phospho-D-ribosylamino)pyrimidin-4(3H)-one + 2 Orthophosphate (R00425, EC 3.5.4.25). Catalysed by GTP cyclohydrolase II: Rahaq_2602.
2. 2,5-Diamino-6-(5-phospho-D-ribosylamino)pyrimidin-4(3H)-one => 5-Amino-6-(5'-phosphoribosylamino)uracil. 2,5-Diamino-6-(5-phospho-D-ribosylamino)pyrimidin-4(3H)-one + H2O <=> 5-Amino-6-(5'-phosphoribosylamino)uracil + Ammonia (R03459, EC 3.5.4.26). Catalysed by diaminohydroxyphosphoribosylaminopyrimidine deaminase / 5-amino-6-(5-phosphoribosylamino)uracil reductase: Rahaq_3378.
3. 5-Amino-6-(5'-phosphoribosylamino)uracil => 5-Amino-6-(5'-phospho-D-ribitylamino)uracil. 5-Amino-6-(5'-phospho-D-ribitylamino)uracil + NADP+ <=> 5-Amino-6-(5'-phosphoribosylamino)uracil + NADPH + H+ (R03458, EC 1.1.1.193). Catalysed by diaminohydroxyphosphoribosylaminopyrimidine deaminase / 5-amino-6-(5-phosphoribosylamino)uracil reductase: Rahaq_3378.
4. 5-Amino-6-(5'-phospho-D-ribitylamino)uracil => 5-Amino-6-(1-D-ribitylamino)uracil. 5-Amino-6-(5'-phospho-D-ribitylamino)uracil + H2O <=> 5-Amino-6-(1-D-ribitylamino)uracil + Orthophosphate (R07280, EC 3.1.3.104). Catalysed by FMN hydrolase / 5-amino-6-(5-phospho-D-ribitylamino)uracil phosphatase: Rahaq_4940; FMN hydrolase / 5-amino-6-(5-phospho-D-ribitylamino)uracil phosphatase: Rahaq_4242.
5. New starting compound: D-Ribulose 5-phosphate => L-3,4-Dihydroxybutan-2-one 4-phosphate. D-Ribulose 5-phosphate <=> L-3,4-Dihydroxybutan-2-one 4-phosphate + Formate (R07281, EC 4.1.99.12). Catalysed by 3,4-dihydroxy 2-butanone 4-phosphate synthase: Rahaq_0626.
6. 5-Amino-6-(1-D-ribitylamino)uracil + L-3,4-Dihydroxybutan-2-one 4-phosphate => 6,7-Dimethyl-8-(D-ribityl)lumazine. 5-Amino-6-(1-D-ribitylamino)uracil + L-3,4-Dihydroxybutan-2-one 4-phosphate <=> 6,7-Dimethyl-8-(D-ribityl)lumazine + 2 H2O + Orthophosphate (R04457, EC 2.5.1.78). Catalysed by 6,7-dimethyl-8-ribityllumazine synthase: Rahaq_3377.
7. 6,7-Dimethyl-8-(D-ribityl)lumazine => Riboflavin. 2 6,7-Dimethyl-8-(D-ribityl)lumazine <=> Riboflavin + 5-Amino-6-(1-D-ribitylamino)uracil (R00066, EC 2.5.1.9). Catalysed by riboflavin synthase: Rahaq_2788.
8. Riboflavin => FMN. ATP + Riboflavin <=> ADP + FMN (R00549, EC 2.7.1.26). Catalysed by riboflavin kinase / FMN adenylyltransferase: Rahaq_3785.
9. FMN => FAD. ATP + FMN <=> Diphosphate + FAD (R00161, EC 2.7.7.2). Catalysed by riboflavin kinase / FMN adenylyltransferase: Rahaq_3785.

[Reaction sequence 3]
1. Chorismate <=> Isochorismate (R01717, EC 5.4.4.2). Catalysed by menaquinone-specific isochorismate synthase: Rahaq_1276.
2. Isochorismate => 2-Succinyl-5-enolpyruvyl-6-hydroxy-3-cyclohexene-1-carboxylate. Isochorismate + 2-Oxoglutarate <=> 2-Succinyl-5-enolpyruvyl-6-hydroxy-3-cyclohexene-1-carboxylate + CO2 (R08165, EC 2.2.1.9). Catalysed by 2-succinyl-5-enolpyruvyl-6-hydroxy-3-cyclohexene-1-carboxylate synthase: Rahaq_1277.
3. 2-Succinyl-5-enolpyruvyl-6-hydroxy-3-cyclohexene-1-carboxylate => (1R,6R)-6-Hydroxy-2-succinylcyclohexa-2,4-diene-1-carboxylate. 2-Succinyl-5-enolpyruvyl-6-hydroxy-3-cyclohexene-1-carboxylate <=> (1R,6R)-6-Hydroxy-2-succinylcyclohexa-2,4-diene-1-carboxylate + Pyruvate (R08166, EC 4.2.99.20). Catalysed by 2-succinyl-6-hydroxy-2,4-cyclohexadiene-1-carboxylate synthase: Rahaq_1278.
4. (1R,6R)-6-Hydroxy-2-succinylcyclohexa-2,4-diene-1-carboxylate => 2-Succinylbenzoate. 2-Succinylbenzoate + H2O <=> (1R,6R)-6-Hydroxy-2-succinylcyclohexa-2,4-diene-1-carboxylate (R04031, EC 4.2.1.113). Catalysed by o-succinylbenzoate synthase: Rahaq_1280.
5. 2-Succinylbenzoate => 2-Succinylbenzoyl-CoA. ATP + 2-Succinylbenzoate + CoA <=> AMP + Diphosphate + 2-Succinylbenzoyl-CoA (R04030, EC 6.2.1.26). Catalysed by o-succinylbenzoate---CoA ligase: Rahaq_1281.
6. 2-Succinylbenzoyl-CoA => 1,4-Dihydroxy-2-naphthoyl-CoA. 2-Succinylbenzoyl-CoA <=> 1,4-Dihydroxy-2-naphthoyl-CoA + H2O (R07263, EC 4.1.3.36). Catalysed by naphthoate synthase: Rahaq_1279.
7. 1,4-Dihydroxy-2-naphthoyl-CoA => 1,4-Dihydroxy-2-naphthoate. 1,4-Dihydroxy-2-naphthoyl-CoA + H2O <=> 1,4-Dihydroxy-2-naphthoate + CoA (R07262, EC 3.1.2.28). Catalysed by 1,4-dihydroxy-2-naphthoyl-CoA hydrolase: Rahaq_2801.
8. 1,4-Dihydroxy-2-naphthoate + all-trans-Polyprenyl diphosphate => Demethylmenaquinol. all-trans-Polyprenyl diphosphate + 1,4-Dihydroxy-2-naphthoate <=> Demethylmenaquinol + Diphosphate + CO2 (R10757, EC 2.5.1.74). Catalysed by 1,4-dihydroxy-2-naphthoate polyprenyltransferase: Rahaq_4312.
9. Demethylmenaquinol => Menaquinol. Demethylmenaquinol + S-Adenosyl-L-methionine <=> Menaquinol + S-Adenosyl-L-homocysteine (R09736, EC 2.1.1.163). Catalysed by demethylmenaquinone methyltransferase / 2-methoxy-6-polyprenyl-1,4-benzoquinol methylase: Rahaq_4161.

[Reaction sequence 4]
1. Chorismate <=> 4-Hydroxybenzoate. 4-Hydroxybenzoate + Pyruvate <=> Chorismate (R01302, EC 4.1.3.40). Catalysed by chorismate lyase: Rahaq_4098.
2. 4-Hydroxybenzoate + all-trans-Polyprenyl diphosphate => 4-Hydroxy-3-polyprenylbenzoate. all-trans-Polyprenyl diphosphate + 4-Hydroxybenzoate <=> 4-Hydroxy-3-polyprenylbenzoate + Diphosphate (R05000, EC 2.5.1.39). Catalysed by 4-hydroxybenzoate polyprenyltransferase: Rahaq_4097.
3. 4-Hydroxy-3-polyprenylbenzoate => 2-Polyprenylphenol. 2-Polyprenylphenol + CO2 <=> 4-Hydroxy-3-polyprenylbenzoate (R04985, EC 4.1.1.98). Catalysed by 4-hydroxy-3-polyprenylbenzoate decarboxylase: Rahaq_4152; flavin prenyltransferase: Rahaq_1235.
4. 2-Polyprenylphenol => 2-Polyprenyl-6-hydroxyphenol. 2-Polyprenylphenol + NADPH + H+ + Oxygen <=> 2-Polyprenyl-6-hydroxyphenol + NADP+ + H2O (R08768, EC 1.14.13.240). Catalysed by 2-polyprenylphenol 6-hydroxylase: Rahaq_3500.
5. 2-Polyprenyl-6-hydroxyphenol => 2-Polyprenyl-6-methoxyphenol. 2-Polyprenyl-6-hydroxyphenol + S-Adenosyl-L-methionine <=> 2-Polyprenyl-6-methoxyphenol + S-Adenosyl-L-homocysteine (R08769, EC 2.1.1.222). Catalysed by 2-polyprenyl-6-hydroxyphenyl methylase / 3-demethylubiquinone-9 3-methyltransferase: Rahaq_1290.
6. 2-Polyprenyl-6-methoxyphenol => 2-Methoxy-6-all-trans-polyprenyl-1,4-benzoquinol. 2-Polyprenyl-6-methoxyphenol + Oxygen <=> 2-Methoxy-6-all-trans-polyprenyl-1,4-benzoquinol + H2O (R12658, EC 1.14.13.-). Catalysed by 2-octaprenyl-6-methoxyphenol hydroxylase: Rahaq_3501.
7. 2-Methoxy-6-all-trans-polyprenyl-1,4-benzoquinol => 5-Methoxy-2-methyl-3-(all-trans-polyprenyl)benzene-1,4-diol. S-Adenosyl-L-methionine + 2-Methoxy-6-all-trans-polyprenyl-1,4-benzoquinol <=> S-Adenosyl-L-homocysteine + 5-Methoxy-2-methyl-3-(all-trans-polyprenyl)benzene-1,4-diol (R09737, EC 2.1.1.201). Catalysed by demethylmenaquinone methyltransferase / 2-methoxy-6-polyprenyl-1,4-benzoquinol methylase: Rahaq_4161.
8. 5-Methoxy-2-methyl-3-(all-trans-polyprenyl)benzene-1,4-diol => 3-Demethylubiquinol. 5-Methoxy-2-methyl-3-(all-trans-polyprenyl)benzene-1,4-diol + Reduced acceptor + Oxygen <=> 3-Demethylubiquinol + Acceptor + H2O (R12067, EC 1.14.99.60). Catalysed by 3-demethoxyubiquinol 3-hydroxylase: Rahaq_3189.
9. 3-Demethylubiquinol => Ubiquinol. S-Adenosyl-L-methionine + 3-Demethylubiquinol <=> S-Adenosyl-L-homocysteine + Ubiquinol (R12657, EC 2.1.1.64). Catalysed by 2-polyprenyl-6-hydroxyphenyl methylase / 3-demethylubiquinone-9 3-methyltransferase: Rahaq_1290.

[Reaction sequence 5 (genes listed for only part of it)]
1. GTP => Formamidopyrimidine nucleoside triphosphate. GTP + H2O <=> Formamidopyrimidine nucleoside triphosphate (R00428, EC 3.5.4.16). Catalysed by GTP cyclohydrolase IA: Rahaq_1414.
2. Formamidopyrimidine nucleoside triphosphate => 2,5-Diaminopyrimidine nucleoside triphosphate. Formamidopyrimidine nucleoside triphosphate + H2O <=> 2,5-Diaminopyrimidine nucleoside triphosphate + Formate (R05046, EC 3.5.4.16). Catalysed by GTP cyclohydrolase IA: Rahaq_1414.
3. 2,5-Diaminopyrimidine nucleoside triphosphate <=> 2,5-Diamino-6-(5'-triphosphoryl-3',4'-trihydroxy-2'-oxopentyl)-amino-4-oxopyrimidine (R05048, EC 3.5.4.16). Catalysed by GTP cyclohydrolase IA: Rahaq_1414.
4. 2,5-Diamino-6-(5'-triphosphoryl-3',4'-trihydroxy-2'-oxopentyl)-amino-4-oxopyrimidine => 7,8-Dihydroneopterin 3'-triphosphate. 7,8-Dihydroneopterin 3'-triphosphate + H2O <=> 2,5-Diamino-6-(5'-triphosphoryl-3',4'-trihydroxy-2'-oxopentyl)-amino-4-oxopyrimidine (R04639, EC 3.5.4.16). Catalysed by GTP cyclohydrolase IA: Rahaq_1414.
5. 7,8-Dihydroneopterin 3'-triphosphate => Dihydroneopterin phosphate. 7,8-Dihydroneopterin 3'-triphosphate + H2O <=> Dihydroneopterin phosphate + Diphosphate (R04638, EC 3.6.1.67). Catalysed by dihydroneopterin triphosphate diphosphatase: Rahaq_1714.
6. Dihydroneopterin phosphate => 7,8-Dihydroneopterin. Reaction R04621. No gene is listed for this step.
* Alternative to steps 5-6: 7,8-Dihydroneopterin 3'-triphosphate => 7,8-Dihydroneopterin. 7,8-Dihydroneopterin 3'-triphosphate + 3 H2O <=> 7,8-Dihydroneopterin + 3 Orthophosphate (R04620, EC 3.1.3.1). Catalysed by alkaline phosphatase: Rahaq_1959.
7. 7,8-Dihydroneopterin => 6-(Hydroxymethyl)-7,8-dihydropterin. 7,8-Dihydroneopterin <=> Glycolaldehyde + 6-(Hydroxymethyl)-7,8-dihydropterin (R03504, EC 4.1.2.25). Catalysed by 7,8-dihydroneopterin aldolase/epimerase/oxygenase: Rahaq_0617.
8. 6-(Hydroxymethyl)-7,8-dihydropterin => 6-Hydroxymethyl-7,8-dihydropterin diphosphate. ATP + 6-(Hydroxymethyl)-7,8-dihydropterin <=> AMP + 6-Hydroxymethyl-7,8-dihydropterin diphosphate (R03503, EC 2.7.6.3). Catalysed by 2-amino-4-hydroxy-6-hydroxymethyldihydropteridine diphosphokinase: Rahaq_3665.
9. From the product of step 7: 6-(Hydroxymethyl)-7,8-dihydropterin => Dihydropteroate. 6-(Hydroxymethyl)-7,8-dihydropterin + 4-Aminobenzoate <=> Dihydropteroate + H2O (R03066, EC 2.5.1.15). Catalysed by dihydropteroate synthase: Rahaq_0481.
10. From the product of step 8: 6-Hydroxymethyl-7,8-dihydropterin diphosphate => Dihydropteroate. 6-Hydroxymethyl-7,8-dihydropterin diphosphate + 4-Aminobenzoate <=> Diphosphate + Dihydropteroate (R03067, EC 2.5.1.15). Catalysed by dihydropteroate synthase: Rahaq_0481.
11. Dihydropteroate => Dihydrofolate. ATP + Dihydropteroate + L-Glutamate <=> ADP + Orthophosphate + Dihydrofolate (R02237, EC 6.3.2.12, 6.3.2.17). Catalysed by dihydrofolate synthase / folylpolyglutamate synthase: Rahaq_1231.
12. Dihydrofolate <=> Tetrahydrofolate. Tetrahydrofolate + NAD+ <=> Dihydrofolate + NADH + H+ (R00936, EC 1.5.1.3). Catalysed by dihydrofolate reductase: Rahaq_3769. Alternatively: Tetrahydrofolate + NADP+ <=> Dihydrofolate + NADPH + H+ (R00939, EC 1.5.1.3). Catalysed by dihydrofolate reductase: Rahaq_3769.

[Reaction sequence 6 (genes listed for only part of it)]
1. Sulfur-carrier protein => Adenylyl-[sulfur-carrier protein]. Sulfur-carrier protein + ATP <=> Adenylyl-[sulfur-carrier protein] + Diphosphate (R07459, EC 2.7.7.73). Catalysed by sulfur carrier protein ThiS adenylyltransferase: Rahaq_4128.
2. Adenylyl-[sulfur-carrier protein] => Thiocarboxy-[sulfur-carrier protein]. [Enzyme]-S-sulfanylcysteine + Adenylyl-[sulfur-carrier protein] + Reduced acceptor <=> AMP + Thiocarboxy-[sulfur-carrier protein] + [Enzyme]-cysteine + Acceptor (R07461, EC 2.8.1.4). Catalysed by tRNA uracil 4-sulfurtransferase: Rahaq_3369.
3. New starting compound: L-Tyrosine => Iminoglycine. L-Tyrosine + S-Adenosyl-L-methionine + Reduced acceptor <=> Iminoglycine + 4-Cresol + 5'-Deoxyadenosine + L-Methionine + Acceptor (R10246, EC 4.1.99.19). Catalysed by 2-iminoacetate synthase: Rahaq_4131.
4. 1-Deoxy-D-xylulose 5-phosphate + Iminoglycine + Thiocarboxy-[sulfur-carrier protein] => 2-[(2R,5Z)-2-Carboxy-4-methylthiazol-5(2H)-ylidene]ethyl phosphate. 1-Deoxy-D-xylulose 5-phosphate + Iminoglycine + Thiocarboxy-[sulfur-carrier protein] <=> 2-[(2R,5Z)-2-Carboxy-4-methylthiazol-5(2H)-ylidene]ethyl phosphate + Sulfur-carrier protein + 2 H2O (R10247, EC 2.8.1.10). Catalysed by thiazole synthase: Rahaq_4130.
5. 2-[(2R,5Z)-2-Carboxy-4-methylthiazol-5(2H)-ylidene]ethyl phosphate => 2-(2-Carboxy-4-methylthiazol-5-yl)ethyl phosphate. Reaction R09977. No gene is listed for this step.
6. New starting compound: Aminoimidazole ribotide => 4-Amino-2-methyl-5-(phosphooxymethyl)pyrimidine. Aminoimidazole ribotide + S-Adenosyl-L-methionine <=> 4-Amino-2-methyl-5-(phosphooxymethyl)pyrimidine + 5'-Deoxyadenosine + L-Methionine + Formate + CO (R03472, EC 4.1.99.17). Catalysed by phosphomethylpyrimidine synthase: Rahaq_4126.
7. 4-Amino-2-methyl-5-(phosphooxymethyl)pyrimidine => 4-Amino-5-hydroxymethyl-2-methylpyrimidine diphosphate. ATP + 4-Amino-2-methyl-5-(phosphooxymethyl)pyrimidine <=> ADP + 4-Amino-5-hydroxymethyl-2-methylpyrimidine diphosphate (R04509, EC 2.7.4.7). Catalysed by hydroxymethylpyrimidine/phosphomethylpyrimidine kinase: Rahaq_1064.
8. 4-Amino-5-hydroxymethyl-2-methylpyrimidine diphosphate + 2-(2-Carboxy-4-methylthiazol-5-yl)ethyl phosphate => Thiamin monophosphate. 4-Amino-5-hydroxymethyl-2-methylpyrimidine diphosphate + 2-(2-Carboxy-4-methylthiazol-5-yl)ethyl phosphate <=> Thiamin monophosphate + Diphosphate + CO2 (R10712, EC 2.5.1.3). Catalysed by thiamine-phosphate pyrophosphorylase: Rahaq_4127.
9. Thiamin monophosphate => Thiamin diphosphate. ATP + Thiamin monophosphate <=> ADP + Thiamin diphosphate (R00617, EC 2.7.4.16). Catalysed by thiamine-monophosphate kinase: Rahaq_3375.

[Reaction sequence 7]
1. L-Glutamyl-tRNA(Glu) => (S)-4-Amino-5-oxopentanoate. Reaction R04109 (Rahaq_2277), as in step 2 of reaction sequence 1.
2. (S)-4-Amino-5-oxopentanoate => 5-Aminolevulinate. Reaction R02272 (Rahaq_3653), as in step 3 of reaction sequence 1.
3. 5-Aminolevulinate => Porphobilinogen. Reaction R00036 (Rahaq_2736), as in step 4 of reaction sequence 1.
4. Porphobilinogen => Hydroxymethylbilane. Reaction R00084 (Rahaq_4248), as in step 5 of reaction sequence 1.
5. Hydroxymethylbilane => Uroporphyrinogen III. Reaction R03165 (Rahaq_4249), as in step 6 of reaction sequence 1.
6. Uroporphyrinogen III => Precorrin 2. 2 S-Adenosyl-L-methionine + Uroporphyrinogen III <=> 2 S-Adenosyl-L-homocysteine + Precorrin 2 (R03194, EC 2.1.1.107). Catalysed by uroporphyrin-III C-methyltransferase / precorrin-2 dehydrogenase / sirohydrochlorin ferrochelatase: Rahaq_0275, Rahaq_0675; uroporphyrin-III C-methyltransferase: Rahaq_2386; uroporphyrin-III C-methyltransferase: Rahaq_4250.
7. Precorrin 2 => Sirohydrochlorin. Precorrin 2 + NAD+ <=> Sirohydrochlorin + NADH + H+ (R03947, EC 1.3.1.76). Catalysed by uroporphyrin-III C-methyltransferase / precorrin-2 dehydrogenase / sirohydrochlorin ferrochelatase: Rahaq_0275, Rahaq_0675.
8. Sirohydrochlorin => Siroheme. Siroheme + 2 H+ <=> Fe2+ + Sirohydrochlorin (R02864, EC 4.99.1.4). Catalysed by uroporphyrin-III C-methyltransferase / precorrin-2 dehydrogenase / sirohydrochlorin ferrochelatase: Rahaq_0275, Rahaq_0675.

[Reaction sequence 8]
1. Chorismate <=> 4-Hydroxybenzoate. Reaction R01302 (Rahaq_4098), as in step 1 of reaction sequence 4.
2. 4-Hydroxybenzoate + all-trans-Polyprenyl diphosphate => 4-Hydroxy-3-polyprenylbenzoate. Reaction R05000 (Rahaq_4097), as in step 2 of reaction sequence 4.
3. 4-Hydroxy-3-polyprenylbenzoate => 2-Polyprenylphenol. Reaction R04985 (Rahaq_4152, Rahaq_1235), as in step 3 of reaction sequence 4.
4. 2-Polyprenylphenol => 2-Polyprenyl-6-hydroxyphenol. 2-Polyprenylphenol + Prephenate + Acceptor <=> 2-Polyprenyl-6-hydroxyphenol + Phenylpyruvate + CO2 + Reduced acceptor (R13439, EC 1.97.1.15). Catalysed by 2-(all-trans-polyprenyl)phenol 6-hydroxylase (prephenate) UbiU: Rahaq_0498; 2-(all-trans-polyprenyl)phenol 6-hydroxylase (prephenate) UbiV: Rahaq_0497.
5. 2-Polyprenyl-6-hydroxyphenol => 2-Polyprenyl-6-methoxyphenol. Reaction R08769 (Rahaq_1290), as in step 5 of reaction sequence 4.
6. 2-Polyprenyl-6-methoxyphenol => 2-Methoxy-6-all-trans-polyprenyl-1,4-benzoquinol. 2-Polyprenyl-6-methoxyphenol + Prephenate + Acceptor <=> 2-Methoxy-6-all-trans-polyprenyl-1,4-benzoquinol + Phenylpyruvate + CO2 + Reduced acceptor (R13440, EC 1.97.1.15). Catalysed by 2-(all-trans-polyprenyl)phenol 6-hydroxylase (prephenate) UbiU: Rahaq_0498; 2-(all-trans-polyprenyl)phenol 6-hydroxylase (prephenate) UbiV: Rahaq_0497.
7. 2-Methoxy-6-all-trans-polyprenyl-1,4-benzoquinol => 5-Methoxy-2-methyl-3-(all-trans-polyprenyl)benzene-1,4-diol. Reaction R09737 (Rahaq_4161), as in step 7 of reaction sequence 4.
8. 5-Methoxy-2-methyl-3-(all-trans-polyprenyl)benzene-1,4-diol => 3-Demethylubiquinol. 5-Methoxy-2-methyl-3-(all-trans-polyprenyl)benzene-1,4-diol + Prephenate + Acceptor <=> 3-Demethylubiquinol + Phenylpyruvate + CO2 + Reduced acceptor (R13441, EC 1.97.1.15). Catalysed by 2-(all-trans-polyprenyl)phenol 6-hydroxylase (prephenate) UbiU: Rahaq_0498; 2-(all-trans-polyprenyl)phenol 6-hydroxylase (prephenate) UbiV: Rahaq_0497.
9. 3-Demethylubiquinol => Ubiquinol. Reaction R12657 (Rahaq_1290), as in step 9 of reaction sequence 4.

[Reaction sequence 9]
1. D-Erythrose 4-phosphate <=> 4-Phospho-D-erythronate. D-Erythrose 4-phosphate + NAD+ + H2O <=> 4-Phospho-D-erythronate + NADH + H+ (R01825, EC 1.2.1.72). Catalysed by D-erythrose 4-phosphate dehydrogenase: Rahaq_3520.
2. 4-Phospho-D-erythronate <=> 2-Oxo-3-hydroxy-4-phosphobutanoate. 4-Phospho-D-erythronate + NAD+ <=> 2-Oxo-3-hydroxy-4-phosphobutanoate + NADH + H+ (R04210, EC 1.1.1.290). Catalysed by erythronate-4-phosphate dehydrogenase: Rahaq_1226.
3. 2-Oxo-3-hydroxy-4-phosphobutanoate <=> O-Phospho-4-hydroxy-L-threonine. O-Phospho-4-hydroxy-L-threonine + 2-Oxoglutarate <=> 2-Oxo-3-hydroxy-4-phosphobutanoate + L-Glutamate (R05085, EC 2.6.1.52). Catalysed by phosphoserine aminotransferase: Rahaq_1507, Rahaq_3257.
4. O-Phospho-4-hydroxy-L-threonine => 2-Amino-3-oxo-4-phosphonooxybutyrate. O-Phospho-4-hydroxy-L-threonine + NAD+ <=> 2-Amino-3-oxo-4-phosphonooxybutyrate + NADH + H+ (R05681, EC 1.1.1.262). Catalysed by 4-hydroxythreonine-4-phosphate dehydrogenase: Rahaq_3765.
5. 2-Amino-3-oxo-4-phosphonooxybutyrate => 3-Amino-2-oxopropyl phosphate. 2-Amino-3-oxo-4-phosphonooxybutyrate <=> 3-Amino-2-oxopropyl phosphate + CO2 (R07406, EC 1.1.1.262). Catalysed by 4-hydroxythreonine-4-phosphate dehydrogenase: Rahaq_3765.
6. 3-Amino-2-oxopropyl phosphate => Pyridoxine phosphate. 3-Amino-2-oxopropyl phosphate + 1-Deoxy-D-xylulose 5-phosphate <=> Pyridoxine phosphate + Orthophosphate + 2 H2O (R05838, EC 2.6.99.2). Catalysed by pyridoxine 5-phosphate synthase: Rahaq_3431.
7. Pyridoxine phosphate => Pyridoxal phosphate. Pyridoxine phosphate + Oxygen <=> Hydrogen peroxide + Pyridoxal phosphate (R00278, EC 1.4.3.5). Catalysed by pyridoxamine 5'-phosphate oxidase: Rahaq_2768.

[Reaction sequence 10]
1. L-Glutamine => Carbamoyl phosphate. 2 ATP + L-Glutamine + HCO3- + H2O <=> 2 ADP + Orthophosphate + L-Glutamate + Carbamoyl phosphate (R00575, EC 6.3.5.5). Catalysed by carbamoyl-phosphate synthase large subunit: Rahaq_3776; carbamoyl-phosphate synthase small subunit: Rahaq_3777.
2. Carbamoyl phosphate => N-Carbamoyl-L-aspartate. Carbamoyl phosphate + L-Aspartate <=> Orthophosphate + N-Carbamoyl-L-aspartate (R01397, EC 2.1.3.2). Catalysed by aspartate carbamoyltransferase catalytic subunit: Rahaq_3893; aspartate carbamoyltransferase regulatory subunit: Rahaq_3894.
3. N-Carbamoyl-L-aspartate => (S)-Dihydroorotate. (S)-Dihydroorotate + H2O <=> N-Carbamoyl-L-aspartate (R01993, EC 3.5.2.3). Catalysed by dihydroorotase: Rahaq_2966, Rahaq_3989.
4. (S)-Dihydroorotate => Orotate. (S)-Dihydroorotate + Quinone <=> Orotate + Hydroquinone (R01868, EC 1.3.5.2). Catalysed by dihydroorotate dehydrogenase: Rahaq_1539.
5. Orotate + 5-Phospho-alpha-D-ribose 1-diphosphate => Orotidine 5'-phosphate. Orotidine 5'-phosphate + Diphosphate <=> Orotate + 5-Phospho-alpha-D-ribose 1-diphosphate (R01870, EC 2.4.2.10). Catalysed by orotate phosphoribosyltransferase: Rahaq_4362.
6. Orotidine 5'-phosphate => UMP. Orotidine 5'-phosphate <=> UMP + CO2 (R00965, EC 4.1.1.23). Catalysed by orotidine-5'-phosphate decarboxylase: Rahaq_2597.

[Reaction sequence 11]
1. UMP <=> UDP. ATP + UMP <=> ADP + UDP (R00158, EC 2.7.4.22). Catalysed by uridylate kinase: Rahaq_0865.
2. UDP <=> UTP. ATP + UDP <=> ADP + UTP (R00156, EC 2.7.4.6). Catalysed by nucleoside-diphosphate kinase: Rahaq_1039.

The pathway described above: Biosynthesis of cofactors - Rahnella aceris Y9602
KEGG pathway rah01240
Class: Pathway map
